Nucleotide metabolism - Propionimicrobium sp. PCR01-08-3
KEGG pathway prop01232
Organism: Propionimicrobium sp. PCR01-08-3 (Prokaryotes > Bacteria > Actinomycetota > Propionimicrobium)
The steps and any description are KEGG's general ones. This genome's genes are matched to them by orthology.
Class: Pathway map

Guanine ribonucleotide biosynthesis, IMP => GDP,GTP (module M00050, complete in this genome):
Step 1: IMP => Xanthosine 5'-phosphate. IMP + NAD+ + H2O <=> Xanthosine 5'-phosphate + NADH + H+ (R01130, EC 1.1.1.205). Catalysed by IMP dehydrogenase: guaB (QQ658_02540), QQ658_02545.
Step 2: Xanthosine 5'-phosphate => GMP. ATP + Xanthosine 5'-phosphate + Ammonia <=> AMP + Diphosphate + GMP (R01230, EC 6.3.5.2). Catalysed by GMP synthase (glutamine-hydrolysing): guaA (QQ658_02565), QQ658_06895. Alternatively: ATP + Xanthosine 5'-phosphate + L-Glutamine + H2O <=> AMP + Diphosphate + GMP + L-Glutamate (R01231, EC 6.3.5.2). Catalysed by GMP synthase (glutamine-hydrolysing): guaA, QQ658_06895.
Step 3: GMP <=> GDP. ATP + GMP <=> ADP + GDP (R00332, EC 2.7.4.8). Catalysed by guanylate kinase: gmk (QQ658_06045).
Step 4: GDP <=> GTP. ATP + GDP <=> ADP + GTP (R00330, EC 2.7.4.6). Catalysed by nucleoside-diphosphate kinase: ndk (QQ658_03925).

Pyrimidine ribonucleotide biosynthesis, UMP => UDP/UTP,CDP/CTP (module M00052, complete in this genome):
Step 1: UMP <=> UDP. ATP + UMP <=> ADP + UDP (R00158, EC 2.7.4.22). Catalysed by uridylate kinase: pyrH (QQ658_08580).
Step 2: UDP <=> UTP. ATP + UDP <=> ADP + UTP (R00156, EC 2.7.4.6). Catalysed by nucleoside-diphosphate kinase: ndk.
Step 3: UTP => CTP. ATP + UTP + Ammonia <=> ADP + Orthophosphate + CTP (R00571, EC 6.3.4.2). Catalysed by CTP synthase: QQ658_09960. Alternatively: ATP + UTP + L-Glutamine + H2O <=> ADP + Orthophosphate + CTP + L-Glutamate (R00573, EC 6.3.4.2). Catalysed by CTP synthase: QQ658_09960.
Step 4: CTP <=> CDP. ATP + CDP <=> ADP + CTP (R00570, EC 2.7.4.6). Catalysed by nucleoside-diphosphate kinase: ndk.

Adenine ribonucleotide biosynthesis, IMP => ADP,ATP (module M00049, complete in this genome):
Step 1: IMP => N6-(1,2-Dicarboxyethyl)-AMP. GTP + IMP + L-Aspartate <=> GDP + Orthophosphate + N6-(1,2-Dicarboxyethyl)-AMP (R01135, EC 6.3.4.4). Catalysed by adenylosuccinate synthase: QQ658_10640.
Step 2: N6-(1,2-Dicarboxyethyl)-AMP => AMP. N6-(1,2-Dicarboxyethyl)-AMP <=> Fumarate + AMP (R01083, EC 4.3.2.2). Catalysed by adenylosuccinate lyase: purB (QQ658_10450).
Step 3: AMP <=> ADP. ATP + AMP <=> 2 ADP (R00127, EC 2.7.4.3). Catalysed by adenylate kinase: QQ658_02240.
Step 4: ADP <=> ATP. ATP + NDP <=> ADP + Nucleoside triphosphate (R00331, EC 2.7.4.6). Catalysed by nucleoside-diphosphate kinase: ndk.

Deoxyribonucleotide biosynthesis, ADP/GDP/CDP/UDP => dATP/dGTP/dCTP/dUTP (module M00053, partly present):
Step 1: ADP => dADP. dADP + Thioredoxin disulfide + H2O <=> Thioredoxin + ADP (R02017, EC 1.17.4.1). Catalysed by ribonucleoside-diphosphate reductase alpha chain: QQ658_04700.
Step 2: dADP <=> dATP. ATP + dADP <=> ADP + dATP (R01137, EC 2.7.4.6). Catalysed by nucleoside-diphosphate kinase: ndk.
Step 3: New starting compound: GDP => dGDP. dGDP + Thioredoxin disulfide + H2O <=> GDP + Thioredoxin (R02019, EC 1.17.4.1). Catalysed by ribonucleoside-diphosphate reductase alpha chain: QQ658_04700.
Step 4: dGDP <=> dGTP. ATP + dGDP <=> ADP + dGTP (R01857, EC 2.7.4.6). Catalysed by nucleoside-diphosphate kinase: ndk.
Step 5: New starting compound: CDP => dCDP. dCDP + Thioredoxin disulfide + H2O <=> Thioredoxin + CDP (R02024, EC 1.17.4.1). Catalysed by ribonucleoside-diphosphate reductase alpha chain: QQ658_04700.
Step 6: dCDP <=> dCTP. ATP + dCDP <=> ADP + dCTP (R02326, EC 2.7.4.6). Catalysed by nucleoside-diphosphate kinase: ndk.
Step 7: New starting compound: UDP <=> dUDP. dUDP + Thioredoxin disulfide + H2O <=> Thioredoxin + UDP (R02018, EC 1.17.4.1). Catalysed by ribonucleoside-diphosphate reductase alpha chain: QQ658_04700.
Step 8: dUDP <=> dUTP. ATP + dUDP <=> ADP + dUTP (R02331, EC 2.7.4.6). Catalysed by nucleoside-diphosphate kinase: ndk.

Pyrimidine deoxyribonucleotide biosynthesis, UDP => dTTP (module M00938, partly present):
Step 1: UDP <=> dUDP. Reaction R02018 (QQ658_04700), as in step 7 of module M00053.
Step 2: dUDP <=> dUTP. Reaction R02331 (ndk), as in step 8 of module M00053.
Step 3: dUTP => dUMP. dUTP + H2O <=> dUMP + Diphosphate (R02100, EC 3.6.1.23). Catalysed by dUTP diphosphatase: dut (QQ658_07635).
Step 4: dUMP => dTMP. dUMP + 5,10-Methylenetetrahydrofolate <=> Dihydrofolate + dTMP (R02101, EC 2.1.1.45). Catalysed by thymidylate synthase: QQ658_03030.
Step 5: dTMP => dTDP. ATP + dTMP <=> ADP + dTDP (R02094, EC 2.7.4.9). Catalysed by dTMP kinase: tmk (QQ658_11295).
Step 6: dTDP <=> dTTP. ATP + dTDP <=> ADP + dTTP (R02093, EC 2.7.4.6). Catalysed by nucleoside-diphosphate kinase: ndk.

Adenine ribonucleotide degradation, AMP => Urate (module M00958, partly present):
Step 1: AMP => IMP. Reaction R00181. No gene is listed for this step.
Step 2: IMP => Inosine. IMP + H2O <=> Inosine + Orthophosphate (R01126, EC 3.1.3.5). Catalysed by 5'-nucleotidase: QQ658_04320, QQ658_06720.
Step 3: From the substrate of step 1: AMP => Adenosine. AMP + H2O <=> Adenosine + Orthophosphate (R00183, EC 3.1.3.5). Catalysed by 5'-nucleotidase: QQ658_04320, QQ658_06720.
Step 4: Adenosine => Inosine. Adenosine + H2O <=> Inosine + Ammonia (R01560, EC 3.5.4.4). Catalysed by adenosine deaminase: QQ658_11655; purine-nucleoside/S-methyl-5'-thioadenosine phosphorylase / adenosine deaminase: QQ658_08885.
Step 5: Inosine <=> Hypoxanthine. Inosine + Orthophosphate <=> Hypoxanthine + alpha-D-Ribose 1-phosphate (R01863, EC 2.4.2.1). Catalysed by purine-nucleoside/S-methyl-5'-thioadenosine phosphorylase / adenosine deaminase: QQ658_08885.
Step 6: Hypoxanthine => Xanthine. Reaction R01768 or R01769. No gene is listed for this step.
Step 7: Xanthine => Urate. Reaction R02103 or R02107. No gene is listed for this step.

Guanine ribonucleotide degradation, GMP => Urate (module M00959, partly present):
Step 1: GMP => Guanosine. GMP + H2O <=> Guanosine + Orthophosphate (R01227, EC 3.1.3.5). Catalysed by 5'-nucleotidase: QQ658_04320, QQ658_06720.
Step 2: Guanosine <=> Guanine. Guanosine + Orthophosphate <=> Guanine + alpha-D-Ribose 1-phosphate (R02147, EC 2.4.2.1). Catalysed by purine-nucleoside/S-methyl-5'-thioadenosine phosphorylase / adenosine deaminase: QQ658_08885.
Step 3: Guanine => Xanthine. Reaction R01676. No gene is listed for this step.
Step 4: Xanthine => Urate. Reaction R02103 or R02107. No gene is listed for this step.

Further reactions:
* Adenine <=> AMP. AMP + Diphosphate <=> Adenine + 5-Phospho-alpha-D-ribose 1-diphosphate (R00190, EC 2.4.2.7). Catalysed by adenine phosphoribosyltransferase: QQ658_05925.
* Hypoxanthine => IMP. IMP + Diphosphate <=> Hypoxanthine + 5-Phospho-alpha-D-ribose 1-diphosphate (R01132, EC 2.4.2.8). Catalysed by hypoxanthine phosphoribosyltransferase: hpt (QQ658_11165).
* GMP => IMP. IMP + Ammonia + NADP+ <=> GMP + NADPH + H+ (R01134, EC 1.7.1.7). Catalysed by GMP reductase: QQ658_09125.
* dGTP => Deoxyguanosine. dGTP + H2O <=> Deoxyguanosine + Triphosphate (R01856, EC 3.1.5.1). Catalysed by dGTPase: QQ658_07790.
* dGMP => Deoxyguanosine. dGMP + H2O <=> Deoxyguanosine + Orthophosphate (R01968, EC 3.1.3.5). Catalysed by 5'-nucleotidase: QQ658_04320, QQ658_06720.
* Guanine => GMP. GMP + Diphosphate <=> Guanine + 5-Phospho-alpha-D-ribose 1-diphosphate (R01229, EC 2.4.2.8). Catalysed by hypoxanthine phosphoribosyltransferase: hpt.
* dGMP <=> dGDP. ATP + dGMP <=> ADP + dGDP (R02090, EC 2.7.4.8). Catalysed by guanylate kinase: gmk.
* Cytosine => Uracil. Cytosine + H2O <=> Uracil + Ammonia (R00974, EC 3.5.4.1). Catalysed by cytosine/creatinine deaminase: QQ658_07215.
* Uracil => UMP. UMP + Diphosphate <=> Uracil + 5-Phospho-alpha-D-ribose 1-diphosphate (R00966, EC 2.4.2.9). Catalysed by uracil phosphoribosyltransferase: upp (QQ658_14785).
* UMP => Uridine. UMP + H2O <=> Uridine + Orthophosphate (R00963, EC 3.1.3.5). Catalysed by 5'-nucleotidase: QQ658_04320, QQ658_06720.
* CMP => Cytidine. CMP + H2O <=> Cytidine + Orthophosphate (R00511, EC 3.1.3.5). Catalysed by 5'-nucleotidase: QQ658_04320, QQ658_06720.
* CMP <=> CDP. ATP + CMP <=> ADP + CDP (R00512, EC 2.7.4.25). Catalysed by CMP/dCMP kinase: cmk (QQ658_06160).
* dUMP => dUDP. ATP + dUMP <=> ADP + dUDP (R02098, EC 2.7.4.9). Catalysed by dTMP kinase: tmk.
* dUMP => Deoxyuridine. dUMP + H2O <=> Deoxyuridine + Orthophosphate (R02102, EC 3.1.3.5). Catalysed by 5'-nucleotidase: QQ658_04320, QQ658_06720.
* dCMP => Deoxycytidine. dCMP + H2O <=> Deoxycytidine + Orthophosphate (R01664, EC 3.1.3.5). Catalysed by 5'-nucleotidase: QQ658_04320, QQ658_06720.
* dCMP <=> dCDP. ATP + dCMP <=> ADP + dCDP (R01665, EC 2.7.4.25). Catalysed by CMP/dCMP kinase: cmk.
* dCTP => dUTP. dCTP + H2O <=> dUTP + Ammonia (R02325, EC 3.5.4.13). Catalysed by dCTP deaminase: dcd (QQ658_00335).
* dTMP => Thymidine. dTMP + H2O <=> Thymidine + Orthophosphate (R01569, EC 3.1.3.5). Catalysed by 5'-nucleotidase: QQ658_04320, QQ658_06720.
* dTTP => dTMP. dTTP + H2O <=> dTMP + Diphosphate (R11323, EC 3.6.1.-). Catalysed by nucleoside triphosphate pyrophosphatase: QQ658_02790.
* Inosine => Hypoxanthine. Inosine + H2O <=> Hypoxanthine + D-Ribose (R01770, EC 3.2.2.1). Catalysed by purine nucleosidase: QQ658_03265.
* Adenosine => Adenine. Adenosine + H2O <=> Adenine + D-Ribose (R01245, EC 3.2.2.1). Catalysed by purine nucleosidase: QQ658_03265.
* Adenosine <=> Adenine. Adenosine + Orthophosphate <=> Adenine + alpha-D-Ribose 1-phosphate (R01561, EC 2.4.2.1). Catalysed by purine-nucleoside/S-methyl-5'-thioadenosine phosphorylase / adenosine deaminase: QQ658_08885.
* Xanthine => Xanthosine 5'-phosphate. Xanthosine 5'-phosphate + Diphosphate <=> Xanthine + 5-Phospho-alpha-D-ribose 1-diphosphate (R02142, EC 2.4.2.8). Catalysed by hypoxanthine phosphoribosyltransferase: hpt.
* Xanthosine 5'-phosphate => Xanthosine. Xanthosine 5'-phosphate + H2O <=> Xanthosine + Orthophosphate (R02719, EC 3.1.3.5). Catalysed by 5'-nucleotidase: QQ658_04320, QQ658_06720.
* Xanthosine => Xanthine. Xanthosine + H2O <=> Xanthine + D-Ribose (R02143, EC 3.2.2.1). Catalysed by purine nucleosidase: QQ658_03265.
* UTP => UMP. UTP + H2O <=> UMP + Diphosphate (R00662, EC 3.6.1.-). Catalysed by nucleoside triphosphate pyrophosphatase: QQ658_02790.
* CTP => CMP. CTP + H2O <=> CMP + Diphosphate (R00515, EC 3.6.1.-). Catalysed by nucleoside triphosphate pyrophosphatase: QQ658_02790.
* Guanosine => Guanine. Guanosine + H2O <=> Guanine + D-Ribose (R01677, EC 3.2.2.1). Catalysed by purine nucleosidase: QQ658_03265.
* XTP => Xanthosine 5'-phosphate. XTP + H2O <=> Xanthosine 5'-phosphate + Diphosphate (R02720, EC 3.6.1.66). Catalysed by XTP/dITP diphosphohydrolase: rdgB (QQ658_03025).
* dIDP <=> dITP. ATP + dIDP <=> ADP + dITP (R03530, EC 2.7.4.6). Catalysed by nucleoside-diphosphate kinase: ndk.
* dITP => 2'-Deoxyinosine 5'-phosphate. dITP + H2O <=> 2'-Deoxyinosine 5'-phosphate + Diphosphate (R03531, EC 3.6.1.66). Catalysed by XTP/dITP diphosphohydrolase: rdgB.
* 2'-Deoxyinosine 5'-phosphate => Deoxyinosine. 2'-Deoxyinosine 5'-phosphate + H2O <=> Deoxyinosine + Orthophosphate (R12958, EC 3.1.3.5). Catalysed by 5'-nucleotidase: QQ658_04320, QQ658_06720.
* IDP <=> ITP. ATP + IDP <=> ADP + ITP (R00722, EC 2.7.4.6). Catalysed by nucleoside-diphosphate kinase: ndk.
* dAMP <=> dADP. ATP + dAMP <=> ADP + dADP (R01547, EC 2.7.4.3). Catalysed by adenylate kinase: QQ658_02240.
* dAMP => Deoxyadenosine. dAMP + H2O <=> Deoxyadenosine + Orthophosphate (R02088, EC 3.1.3.5). Catalysed by 5'-nucleotidase: QQ658_04320, QQ658_06720.
* Deoxyadenosine => Deoxyinosine. Deoxyadenosine + H2O <=> Deoxyinosine + Ammonia (R02556, EC 3.5.4.4). Catalysed by adenosine deaminase: QQ658_11655.

Modules complete in this genome:
* Adenine ribonucleotide biosynthesis, IMP => ADP,ATP (M00049)
* Guanine ribonucleotide biosynthesis, IMP => GDP,GTP (M00050)
* Pyrimidine ribonucleotide biosynthesis, UMP => UDP/UTP,CDP/CTP (M00052)
